TRUNC_050 (petemeng/metagenomics-best-practices): alkane biosynthesis I
Organism: an organism or community that the file does not name
4 reactions and 1 gene.

1. myristate-[acyl-carrier-protein] ligase (rxn08014_c0), EC 6.2.1.20
   ATP + ACP + Myristic acid → H+ + AMP + PPi + Myristoyl-ACP  (cytosol)
   Genes: TRUNC_050__k141_30242_2

2. laurate-[acyl-carrier-protein] ligase (rxn08020_c0), EC 6.2.1.20
   ATP + ACP + ddca → H+ + AMP + PPi + Dodecanoyl-ACP  (cytosol)
   Genes: TRUNC_050__k141_30242_2

3. acyl-[acyl-carrier-protein] synthetase  (n-C10:0) (rxn08021_c0), EC 6.2.1.20
   ATP + ACP + Decanoate → H+ + AMP + PPi + Decanoyl-ACP  (cytosol)
   Genes: TRUNC_050__k141_30242_2

4. acyl-[acyl-carrier-protein] synthetase  (n-C8:0) (rxn08022_c0), EC 6.2.1.20
   ATP + ACP + octanoate → H+ + AMP + PPi + Octanoyl-ACP  (cytosol)
   Genes: TRUNC_050__k141_30242_2